# Metabolic pathways - Solenopsis invicta (red fire ant) (part 8 of 9)
KEGG pathway soc01100
Organism: Solenopsis invicta (red fire ant) (Eukaryotes > Animals > Insects > Hymenoptera)
Projected from a reference pathway through KEGG orthologs, so not all of it need apply to this organism.

[Further reactions]
- 3,4-Dihydroxymandelaldehyde <=> 3,4-Dihydroxyphenylethyleneglycol. 3,4-Dihydroxyphenylethyleneglycol + NAD+ <=> 3,4-Dihydroxymandelaldehyde + NADH + H+ (R04880, EC 1.1.1.1). Catalysed by S-(hydroxymethyl)glutathione dehydrogenase / alcohol dehydrogenase: Fdh.
- L-Glutamate 5-semialdehyde <=> L-Glutamate. L-Glutamate 5-semialdehyde + NAD+ + H2O <=> L-Glutamate + NADH + H+ (R00245, EC 1.2.1.88). Catalysed by 1-pyrroline-5-carboxylate dehydrogenase: P5CDh1.
- 3'-Phosphoadenylyl sulfate <=> Adenylyl sulfate. 3'-Phosphoadenylyl sulfate + H2O <=> Adenylyl sulfate + Orthophosphate (R00508, EC 3.1.3.7). Catalysed by 3'(2'), 5'-bisphosphate nucleotidase: 105200403; Golgi-resident PAP phosphatase: 105208278.
- D-Galactose <=> Galactitol. D-Galactose + NADH + H+ <=> Galactitol + NAD+ (R01093, EC 1.1.1.21). Catalysed by aldehyde reductase: 105203090.
- D-Galactose <=> Galactitol. D-Galactose + NADPH + H+ <=> Galactitol + NADP+ (R01095, EC 1.1.1.21). Catalysed by aldehyde reductase: 105203090.
- Lactose <=> alpha-D-Glucose + D-Galactose. Lactose + H2O <=> alpha-D-Glucose + D-Galactose (R01678, EC 3.2.1.23). Catalysed by beta-galactosidase: 105199428.
- 1-Alkyl-2-acylglycerol <=> 1-Alkyl-2-acylglycerophosphoethanolamine. CDP-ethanolamine + 1-Alkyl-2-acylglycerol <=> CMP + 1-Alkyl-2-acylglycerophosphoethanolamine (R06364, EC 2.7.8.1). Catalysed by ethanolaminephosphotransferase: 105194057; choline/ethanolamine phosphotransferase: bbc.
- sn-Glycerol 3-phosphate <=> Glycerone phosphate. sn-Glycerol 3-phosphate + NAD+ <=> Glycerone phosphate + NADH + H+ (R00842, EC 1.1.1.8). Catalysed by glycerol-3-phosphate dehydrogenase (NAD+): 105194115, Gpdh1 (105194117).
- sn-Glycerol 3-phosphate <=> Glycerol. ATP + Glycerol <=> ADP + sn-Glycerol 3-phosphate (R00847, EC 2.7.1.30). Catalysed by glycerol kinase: Gk1 (105200226), Gk2 (105201648), 105206036.
- sn-Glycerol 3-phosphate <=> Glycerone phosphate. sn-Glycerol 3-phosphate + FAD <=> Glycerone phosphate + FADH2 (R00848, EC 1.1.5.3). Catalysed by glycerol-3-phosphate dehydrogenase: Gpo1 (105195732).
- Acylglycerone phosphate <=> O-Alkylglycerone phosphate. Acylglycerone phosphate + Long-chain alcohol <=> O-Alkylglycerone phosphate + Long-chain acid anion (R04311, EC 2.5.1.26). Catalysed by alkyldihydroxyacetonephosphate synthase: Agps (105192912).
- 1-Alkyl-2-acetyl-sn-glycerol <=> 2-Acetyl-1-alkyl-sn-glycero-3-phosphocholine. CDP-choline + 1-Alkyl-2-acetyl-sn-glycerol <=> CMP + 2-Acetyl-1-alkyl-sn-glycero-3-phosphocholine (R04321, EC 2.7.8.2). Catalysed by choline/ethanolamine phosphotransferase: bbc.
- 2-Acetyl-1-alkyl-sn-glycero-3-phosphocholine <=> 1-Organyl-2-lyso-sn-glycero-3-phosphocholine. Acetyl-CoA + 1-Organyl-2-lyso-sn-glycero-3-phosphocholine <=> CoA + 2-Acetyl-1-alkyl-sn-glycero-3-phosphocholine (R03437, EC 2.3.1.67). Catalysed by lysophosphatidylcholine acyltransferase / lyso-PAF acetyltransferase: LPCAT (105208206).
- 1-Organyl-2-lyso-sn-glycero-3-phosphocholine <=> 1-Radyl-2-acyl-sn-glycero-3-phosphocholine. Acyl-CoA + 1-Organyl-2-lyso-sn-glycero-3-phosphocholine <=> CoA + 1-Radyl-2-acyl-sn-glycero-3-phosphocholine (R03438, EC 2.3.1.23). Catalysed by lysophosphatidylcholine acyltransferase / lyso-PAF acetyltransferase: LPCAT.
- 1-Organyl-2-lyso-sn-glycero-3-phosphocholine <=> 1-Radyl-2-acyl-sn-glycero-3-phosphocholine. 1-Radyl-2-acyl-sn-glycero-3-phosphocholine + H2O <=> 1-Organyl-2-lyso-sn-glycero-3-phosphocholine + Carboxylate (R07387, EC 3.1.1.4). Catalysed by secretory phospholipase A2: 105192880, 105193528, GXIVsPLA2, Pla2, 105197765, 105203257, 105204109, 105208171; phospholipase B1, membrane-associated: 105194258.
- 2-Acetyl-1-alkyl-sn-glycero-3-phosphocholine <=> 1-Organyl-2-lyso-sn-glycero-3-phosphocholine. 2-Acetyl-1-alkyl-sn-glycero-3-phosphocholine + H2O <=> 1-Organyl-2-lyso-sn-glycero-3-phosphocholine + Acetate (R04452, EC 3.1.1.47). Catalysed by platelet-activating factor acetylhydrolase IB subunit alpha: 105195438, 120359294.
- 1,2-Diacyl-sn-glycerol <=> Phosphatidate. ATP + 1,2-Diacyl-sn-glycerol <=> ADP + Phosphatidate (R02240, EC 2.7.1.107). Catalysed by diacylglycerol kinase (ATP): rdgA (105193549), 105199406, Dgk (105199906), 105203645, Dgkepsilon (105205237).
- N-Acetyl-D-glucosamine 6-phosphate <=> D-Glucosamine 6-phosphate. N-Acetyl-D-glucosamine 6-phosphate + H2O <=> D-Glucosamine 6-phosphate + Acetate (R02059, EC 3.5.1.25). Catalysed by N-acetylglucosamine-6-phosphate deacetylase: 105207896.
- cis-4-Hydroxy-D-proline <=> 1-Pyrroline-4-hydroxy-2-carboxylate. cis-4-Hydroxy-D-proline + Oxygen <=> 1-Pyrroline-4-hydroxy-2-carboxylate + Hydrogen peroxide (R04221, EC 1.4.3.3). Catalysed by D-amino-acid oxidase: Daao2.
- 3-(Methylthio)propanoate <=> 1,2-Dihydroxy-5-(methylthio)pent-1-en-3-one. 1,2-Dihydroxy-5-(methylthio)pent-1-en-3-one + Oxygen <=> 3-(Methylthio)propanoate + Formate + CO (R07363, EC 1.13.11.53). Catalysed by 1,2-dihydroxy-3-keto-5-methylthiopentene dioxygenase: Adi1.
- Phytic acid <=> 1-Diphosinositol pentakisphosphate. ATP + Phytic acid <=> ADP + 1-Diphosinositol pentakisphosphate (R05799, EC 2.7.4.24). Catalysed by inositol-hexakisphosphate/diphosphoinositol-pentakisphosphate 1-kinase: l(1)G0196 (105194196).
- 5-PP-InsP5 <=> 1D-myo-Inositol 1,5-bis(diphosphate) 2,3,4,6-tetrakisphosphate. ATP + 5-PP-InsP5 <=> ADP + 1D-myo-Inositol 1,5-bis(diphosphate) 2,3,4,6-tetrakisphosphate (R08964, EC 2.7.4.24). Catalysed by inositol-hexakisphosphate/diphosphoinositol-pentakisphosphate 1-kinase: l(1)G0196.
- 1-Acylglycerol <=> 1-Acyl-sn-glycerol 3-phosphate. ATP + 1-Acylglycerol <=> ADP + 1-Acyl-sn-glycerol 3-phosphate (R02757, EC 2.7.1.94). Catalysed by acylglycerol kinase: Mulk (105197476).
- 1-Acylglycerol <=> 1,2-Diacyl-sn-glycerol. Acyl-CoA + 1-Acylglycerol <=> CoA + 1,2-Diacyl-sn-glycerol (R03755, EC 2.3.1.22). Catalysed by 2-acylglycerol O-acyltransferase 2: 105198598.
- 1-Acylglycerol <=> 1,2-Diacyl-sn-glycerol. 2,3-Dehydroacyl-CoA + 1-Acylglycerol <=> CoA + 1,2-Diacyl-sn-glycerol (R03756, EC 2.3.1.22). Catalysed by 2-acylglycerol O-acyltransferase 2: 105198598.
- Globotriaosylceramide <=> Globoside. H2O + Globoside <=> N-Acetyl-D-galactosamine + Globotriaosylceramide (R05963, EC 3.2.1.52). Catalysed by hexosaminidase: 105203842, Hexo1.
- Globoside <=> IV4-alpha-Gal-Gb4Cer. UDP-D-galactose + Globoside <=> UDP + IV4-alpha-Gal-Gb4Cer (R11376, EC 2.4.1.228). Catalysed by lactosylceramide 4-alpha-galactosyltransferase: 105196183.
- NORint <=> NOR2 antigen. UDP-D-galactose + NORint <=> UDP + NOR2 antigen (R11377, EC 2.4.1.228). Catalysed by lactosylceramide 4-alpha-galactosyltransferase: 105196183.
- GM2 <=> GM1. GM1 + H2O <=> GM2 + D-Galactose (R06010, EC 3.2.1.23). Catalysed by beta-galactosidase: 105199428.
- GM3 <=> GM2. GM2 + H2O <=> GM3 + N-Acetyl-D-galactosamine (R06004, EC 3.2.1.52). Catalysed by hexosaminidase: 105203842, Hexo1.
- Phosphatidylethanolamine <=> Phosphatidate. Phosphatidylethanolamine + H2O <=> Ethanolamine + Phosphatidate (R02051, EC 3.1.4.4). Catalysed by phospholipase D1/2: Pld; phospholipase D3/4: 105203187.
- CDP-diacylglycerol <=> Phosphatidylglycerophosphate. CDP-diacylglycerol + sn-Glycerol 3-phosphate <=> CMP + Phosphatidylglycerophosphate (R01801, EC 2.7.8.5). Catalysed by CDP-diacylglycerol---glycerol-3-phosphate 3-phosphatidyltransferase: PGS1 (105207430).
- CDP-diacylglycerol + Phosphatidylglycerol <=> Cardiolipin. Phosphatidylglycerol + CDP-diacylglycerol <=> Cardiolipin + CMP (R02030, EC 2.7.8.41). Catalysed by cardiolipin synthase (CMP-forming): CLS (105208123).
- D-Glucose 6-phosphate <=> D-Glucose. ATP + D-Glucose <=> ADP + D-Glucose 6-phosphate (R00299, EC 2.7.1.1). Catalysed by hexokinase: 105202325, Hex-A.
- D-Glucose 6-phosphate <=> D-Fructose 6-phosphate (R00771, EC 5.3.1.9). Catalysed by glucose-6-phosphate isomerase: Pgi.
- D-Glucose 6-phosphate <=> 1D-myo-Inositol 3-phosphate (R07324, EC 5.5.1.4). Catalysed by myo-inositol-1-phosphate synthase: Inos (105201287).
- D-Ornithine <=> 5-Amino-2-oxopentanoic acid. D-Ornithine + H2O + Oxygen <=> 5-Amino-2-oxopentanoic acid + Ammonia + Hydrogen peroxide (R02457, EC 1.4.3.3). Catalysed by D-amino-acid oxidase: Daao2.
- Lactosylceramide <=> Glucosylceramide. Lactosylceramide + H2O <=> Glucosylceramide + D-Galactose (R03355, EC 3.2.1.23). Catalysed by beta-galactosidase: 105199428.
- Lactosylceramide sulfate <=> Gangliotriaosylceramide-II3 sulfate. Gangliotriaosylceramide-II3 sulfate + H2O <=> Lactosylceramide sulfate + N-Acetyl-D-galactosamine (R12963, EC 3.2.1.52). Catalysed by hexosaminidase: 105203842, Hexo1.
- Glutathione <=> Cys-Gly. Glutathione + H2O <=> Cys-Gly + L-Glutamate (R00494, EC 3.4.19.13). Catalysed by gamma-glutamyltranspeptidase / glutathione hydrolase / leukotriene-C4 hydrolase: 105203606, 105204437.
- Cys-Gly <=> Glycine + L-Cysteine. Cys-Gly + H2O <=> L-Cysteine + Glycine (R00899, EC 3.4.11.1, 3.4.11.2). Catalysed by leucyl aminopeptidase: Dip-B (105198819); aminopeptidase N: 105197517, 105197524, 105201062, 105201356, 105201742, 105203266, 105205260, 105205261, 105205263, 105205290, 105205292, 105205293, 105206898, superdeath (113002651), 113003022, 113003023, 113003428, 113004410, 113005455, 120357710; cytosol aminopeptidase: 105193120.
- Glutathione <=> (5-L-Glutamyl)-L-amino acid. Glutathione + L-Amino acid <=> Cys-Gly + (5-L-Glutamyl)-L-amino acid (R01262, EC 2.3.2.2). Catalysed by gamma-glutamyltranspeptidase / glutathione hydrolase / leukotriene-C4 hydrolase: 105203606, 105204437.
- (5-L-Glutamyl)-L-amino acid <=> 5-Oxoproline. (5-L-Glutamyl)-L-amino acid <=> 5-Oxoproline + L-Amino acid (R03749, EC 4.3.2.9). Catalysed by gamma-glutamylcyclotransferase: 105196864.
- Glutathione <=> R-S-Glutathione. RX + Glutathione <=> Halide + R-S-Glutathione (R03522, EC 2.5.1.18). Catalysed by glutathione S-transferase: 105195113, 105195447, 105200535, gfzf (105201720), 105202739, 105203823, 105207856; prostaglandin-H2 D-isomerase / glutathione transferase: 105197561, 105199993, 105200000, 105200001, 105202328.
- R-S-Glutathione <=> R-S-Cysteinylglycine. R-S-Glutathione + H2O <=> R-S-Cysteinylglycine + L-Glutamate (R03916, EC 2.3.2.2). Catalysed by gamma-glutamyltranspeptidase / glutathione hydrolase / leukotriene-C4 hydrolase: 105203606, 105204437.
- R-S-Cysteinylglycine <=> S-Substituted L-cysteine. R-S-Cysteinylglycine + H2O <=> S-Substituted L-cysteine + Glycine (R04951, EC 3.4.11.1, 3.4.11.2). Catalysed by leucyl aminopeptidase: Dip-B; aminopeptidase N: 105197517, 105197524, 105201062, 105201356, 105201742, 105203266, 105205260, 105205261, 105205263, 105205290, 105205292, 105205293, 105206898, superdeath, 113003022, 113003023, 113003428, 113004410, 113005455, 120357710; cytosol aminopeptidase: 105193120.
- Glutathione <=> 5-Oxoproline + Cys-Gly. Glutathione <=> Cys-Gly + 5-Oxoproline (R11861, EC 4.3.2.7). Catalysed by glutathione-specific gamma-glutamylcyclotransferase: 105201511, 105208239.
- Glutathione disulfide <=> Glutathione. Insulin + 2 Glutathione <=> Reduced insulin + Glutathione disulfide (R02824, EC 1.8.4.2). Catalysed by protein-disulfide reductase (glutathione): 105198763.
- Glutathione disulfide <=> Glutathione. Lipid hydroperoxide + 2 Glutathione <=> Lipid + Glutathione disulfide + 2 H2O (R03167, EC 1.11.1.12). Catalysed by phospholipid-hydroperoxide glutathione peroxidase: 105193617.
- Glutathione disulfide <=> Glutathione. Protein dithiol + Glutathione disulfide <=> Protein disulfide + 2 Glutathione (R03915, EC 1.8.4.2). Catalysed by protein-disulfide reductase (glutathione): 105198763.
- Glutathione disulfide <=> Glutathione. 2 Glutathione + ROOH <=> Glutathione disulfide + H2O + ROH (R12578, EC 1.11.1.27). Catalysed by peroxiredoxin 6: Prx6a.
- Lc4Cer <=> IV2Fuc-Lc4Cer. GDP-L-fucose + Lc4Cer <=> GDP + IV2Fuc-Lc4Cer (R06156, EC 2.4.1.69). Catalysed by galactoside 2-L-fucosyltransferase 1/2: 105199316.
- (Gal)3 (Glc)1 (GlcNAc)1 (Cer)1 <=> Type IB glycolipid. GDP-L-fucose + G00038 <=> GDP + Type IB glycolipid (R06170, EC 2.4.1.69). Catalysed by galactoside 2-L-fucosyltransferase 1/2: 105199316.
- IV3Gala-nLc4-Cer <=> Type II B antigen. GDP-L-fucose + IV3Gala-nLc4-Cer <=> GDP + Type II B antigen (R06027, EC 2.4.1.-). Catalysed by galactoside 2-L-fucosyltransferase 1/2: 105199316.
- Paragloboside <=> IV2Fuc-nLc4Cer. GDP-L-fucose + Paragloboside <=> GDP + IV2Fuc-nLc4Cer (R06024, EC 2.4.1.69). Catalysed by galactoside 2-L-fucosyltransferase 1/2: 105199316.
- Paragloboside <=> IV4Gala-nLc4-Cer. UDP-D-galactose + Paragloboside <=> UDP + IV4Gala-nLc4-Cer (R11375, EC 2.4.1.228). Catalysed by lactosylceramide 4-alpha-galactosyltransferase: 105196183.
- Dolichyl diphosphate <=> Dolichyl phosphate. Dolichyl diphosphate + H2O <=> Dolichyl phosphate + Orthophosphate (R01004, EC 3.6.1.43). Catalysed by dolichyldiphosphatase: 105196816.
- Peptide <=> L-Proline. Peptide + H2O <=> L-Proline + Peptide (R00135, EC 3.4.11.5). Catalysed by cytosol aminopeptidase: 105193120.
- Pyridoxal <=> Pyridoxal phosphate. Pyridoxal phosphate + H2O <=> Pyridoxal + Orthophosphate (R00173, EC 3.1.3.74). Catalysed by pyridoxal phosphate phosphatase PHOSPHO2: 105192970.
- L-Asparagine <=> L-Aspartate. L-Asparagine + H2O <=> L-Aspartate + Ammonia (R00485, EC 3.5.1.1). Catalysed by L-asparaginase / beta-aspartyl-peptidase: 105193806, 105201073.
- L-Asparagine <=> L-Aspartate. ATP + L-Aspartate + L-Glutamine + H2O <=> AMP + Diphosphate + L-Asparagine + L-Glutamate (R00578, EC 6.3.5.4). Catalysed by asparagine synthase (glutamine-hydrolysing): AsnS (113003638).
- IDP <=> IMP. IDP + H2O <=> IMP + Orthophosphate (R00961, EC 3.6.1.6). Catalysed by ectonucleoside triphosphate diphosphohydrolase 5/6: NTPase; soluble calcium-activated nucleotidase 1: 105193921.
- ITP <=> IMP. ITP + H2O <=> IMP + Diphosphate (R00720, EC 3.6.1.66). Catalysed by XTP/dITP diphosphohydrolase: 105197041.
- ITP <=> IDP. ATP + IDP <=> ADP + ITP (R00722, EC 2.7.4.6). Catalysed by nucleoside-diphosphate kinase: 105198324, awd, nmdyn-D7; adenylate/nucleoside-diphosphate kinase: 105198021.
- Ethanol <=> Acetaldehyde. Ethanol + NADP+ <=> Acetaldehyde + NADPH + H+ (R00746, EC 1.1.1.2). Catalysed by alcohol dehydrogenase (NADP+): 105196317, 105196318.
- Ethanol <=> Acetaldehyde. Ethanol + NAD+ <=> Acetaldehyde + NADH + H+ (R00754, EC 1.1.1.1). Catalysed by S-(hydroxymethyl)glutathione dehydrogenase / alcohol dehydrogenase: Fdh.
- D-Sorbitol <=> D-Fructose. D-Sorbitol + NAD+ <=> D-Fructose + NADH + H+ (R00875, EC 1.1.1.14). Catalysed by L-iditol 2-dehydrogenase: 105207604.
- Dolichyl phosphate D-mannose <=> GDP-mannose + Dolichyl phosphate. GDP-mannose + Dolichyl phosphate <=> GDP + Dolichyl phosphate D-mannose (R01009, EC 2.4.1.83). Catalysed by dolichol-phosphate mannosyltransferase: Dpm1 (105203137); dolichol-phosphate mannosyltransferase subunit 3: Dpm3 (105196576).
- D-Ribose <=> D-Ribose 5-phosphate. ATP + D-Ribose <=> ADP + D-Ribose 5-phosphate (R01051, EC 2.7.1.15). Catalysed by ribokinase: 105198504.
- ADP-ribose <=> D-Ribose 5-phosphate. ADP-ribose + H2O <=> AMP + D-Ribose 5-phosphate (R01054, EC 3.6.1.13). Catalysed by ADP-ribose diphosphatase: 105195861.
- Histamine <=> L-Histidine. L-Histidine <=> Histamine + CO2 (R01167, EC 4.1.1.22). Catalysed by histidine decarboxylase: Hdc (105193202).
- 2-Oxosuccinamate <=> Oxaloacetate. 2-Oxosuccinamate + H2O <=> Oxaloacetate + Ammonia (R00348, EC 3.5.1.3). Catalysed by omega-amidase: 105207652.
- Acyl-[acyl-carrier protein] <=> trans-2,3-Dehydroacyl-[acyl-carrier protein]. Acyl-[acyl-carrier protein] + NADP+ <=> trans-2,3-Dehydroacyl-[acyl-carrier protein] + NADPH + H+ (R01404, EC 1.3.1.-). Catalysed by fatty acid synthase, animal type: 105196297, 105197914, 105198903, 105199688, 105200156, 105201744, 105202181, 105202184, 105202319, 105202483, 105202953, 105202956, 105203128, FASN1, 105205000, 105205242, 105205264, 105207169, 105207222, 105207281, 113003599, 113004362, 113005866, 113006269, 120358637; mitochondrial enoyl-[acyl-carrier protein] reductase / trans-2-enoyl-CoA reductase: 105196750.
- D-Xylose <=> D-Xylonolactone. D-Xylose + NADP+ <=> D-Xylonolactone + NADPH + H+ (R01430, EC 1.1.1.179). Catalysed by dihydrodiol dehydrogenase / D-xylose 1-dehydrogenase (NADP): 105208047.
- D-Xylose <=> Xylitol. Xylitol + NADP+ <=> D-Xylose + NADPH + H+ (R01431, EC 1.1.1.21). Catalysed by aldehyde reductase: 105203090.
- Cob(I)alamin <=> Cobamide coenzyme. ATP + Cob(I)alamin <=> Triphosphate + Cobamide coenzyme (R01492, EC 2.5.1.17). Catalysed by cob(I)alamin adenosyltransferase: 105201144.
- Deoxycytidine <=> dCMP. dCMP + H2O <=> Deoxycytidine + Orthophosphate (R01664, EC 3.1.3.5, 3.1.3.89). Catalysed by 5'-nucleotidase: Nt5b; 5'-deoxynucleotidase: 105198410; 5'-nucleotidase: 105196820.
- Deoxycytidine <=> dCMP. ATP + Deoxycytidine <=> ADP + dCMP (R01666, EC 2.7.1.145). Catalysed by deoxynucleoside kinase: dnk, 105207545.
- Pyridoxal <=> Pyridoxamine. Pyridoxamine + H2O + Oxygen <=> Pyridoxal + Ammonia + Hydrogen peroxide (R01710, EC 1.4.3.5). Catalysed by pyridoxamine 5'-phosphate oxidase: 105193781, 105196970.
- Pyridoxal <=> Pyridoxine. Pyridoxine + Oxygen <=> Pyridoxal + Hydrogen peroxide (R01711, EC 1.4.3.5). Catalysed by pyridoxamine 5'-phosphate oxidase: 105193781, 105196970.
- (R)-S-Lactoylglutathione <=> (R)-Lactate. (R)-S-Lactoylglutathione + H2O <=> Glutathione + (R)-Lactate (R01736, EC 3.1.2.6). Catalysed by hydroxyacylglutathione hydrolase: 105205536.
- D-Sorbitol <=> alpha-D-Glucose. D-Sorbitol + NADP+ <=> alpha-D-Glucose + NADPH + H+ (R01787, EC 1.1.1.21). Catalysed by aldehyde reductase: 105203090.
- D-Glucosamine <=> D-Glucosamine 6-phosphate. ATP + D-Glucosamine <=> ADP + D-Glucosamine 6-phosphate (R01961, EC 2.7.1.1). Catalysed by hexokinase: 105202325, Hex-A.
- Imidazole-4-acetaldehyde <=> Imidazole-4-acetate. Imidazole-4-acetaldehyde + NAD+ + H2O <=> Imidazole-4-acetate + NADH + H+ (R04065, EC 1.2.1.3). Catalysed by aldehyde dehydrogenase (NAD+): 105192904, Aldh; aldehyde dehydrogenase family 7 member A1: 105195464, 105206389, 120356859.
- 5alpha-Pregnane-3,20-dione <=> Progesterone. 5alpha-Pregnane-3,20-dione + NADP+ <=> Progesterone + NADPH + H+ (R02208, EC 1.3.1.22). Catalysed by 3-oxo-5-alpha-steroid 4-dehydrogenase 3 / polyprenol reductase: 105207120, 105208040.
- Arachidonate <=> Phosphatidylcholine. Phosphatidylcholine + H2O <=> 1-Acyl-sn-glycero-3-phosphocholine + Arachidonate (R01317, EC 3.1.1.4). Catalysed by secretory phospholipase A2: 105192880, 105193528, GXIVsPLA2, Pla2, 105197765, 105203257, 105204109, 105208171; phospholipase B1, membrane-associated: 105194258.
- Prostaglandin D2 <=> Prostaglandin H2. Prostaglandin H2 <=> Prostaglandin D2 (R02266, EC 5.3.99.2). Catalysed by prostaglandin-H2 D-isomerase / glutathione transferase: 105197561, 105199993, 105200000, 105200001, 105202328.
- Nicotinamide-beta-riboside <=> Nicotinamide. Nicotinamide-beta-riboside + Orthophosphate <=> Nicotinamide + alpha-D-Ribose 1-phosphate (R02294, EC 2.4.2.1). Catalysed by purine-nucleoside phosphorylase: 105199597.
- Nicotinamide-beta-riboside <=> Nicotinamide D-ribonucleotide. Nicotinamide D-ribonucleotide + H2O <=> Nicotinamide-beta-riboside + Orthophosphate (R02323, EC 3.1.3.5). Catalysed by 5'-nucleotidase: Nt5b; 5'-nucleotidase: 105196820.
- Nicotinamide D-ribonucleotide <=> NAD+. ATP + Nicotinamide D-ribonucleotide <=> Diphosphate + NAD+ (R00137, EC 2.7.7.1, 2.7.7.18). Catalysed by nicotinamide mononucleotide adenylyltransferase: Nmnat.
- Nicotinamide-beta-riboside <=> Nicotinamide D-ribonucleotide. ATP + Nicotinamide-beta-riboside <=> ADP + Nicotinamide D-ribonucleotide (R02324, EC 2.7.1.22). Catalysed by nicotinamide/nicotinate riboside kinase: Nrk1.
- Bilirubin <=> Bilirubin beta-diglucuronide. 2 UDP-glucuronate + Bilirubin <=> 2 UDP + Bilirubin beta-diglucuronide (R02389, EC 2.4.1.17). Catalysed by glucuronosyltransferase: 105193456, 105196490, 105197697, 105198755, 105199864, 105200780, 105200783, 105200784, 105201312, 105201745, 105202832, 105203837, 105204703, Ugt50B3, 120356776, 120357471.
- Bilirubin <=> Biliverdin. Bilirubin + NAD+ <=> Biliverdin + NADH + H+ (R02391, EC 1.3.1.24). Catalysed by biliverdin reductase / flavin reductase: 105203443, 105203453, 105204185.
- Bilirubin <=> Biliverdin. Bilirubin + NADP+ <=> Biliverdin + NADPH + H+ (R02393, EC 1.3.1.24). Catalysed by biliverdin reductase / flavin reductase: 105203443, 105203453, 105204185.
- Cysteamine <=> Hypotaurine. Cysteamine + Oxygen <=> Hypotaurine (R02467, EC 1.13.11.19). Catalysed by cysteamine dioxygenase: 105198180.
- Deoxycytidine <=> Deoxyuridine. Deoxycytidine + H2O <=> Deoxyuridine + Ammonia (R02485, EC 3.5.4.5). Catalysed by cytidine deaminase: 105193563.
- Deoxyuridine <=> dUMP. ATP + Deoxyuridine <=> ADP + dUMP (R02099, EC 2.7.1.145). Catalysed by deoxynucleoside kinase: dnk, 105207545.
- Deoxyuridine <=> dUMP. dUMP + H2O <=> Deoxyuridine + Orthophosphate (R02102, EC 3.1.3.5, 3.1.3.89). Catalysed by 5'-nucleotidase: Nt5b; 5'-deoxynucleotidase: 105198410; 5'-nucleotidase: 105196820.
- Deoxyuridine <=> Uracil. Deoxyuridine + Orthophosphate <=> Uracil + 2-Deoxy-D-ribose 1-phosphate (R02484, EC 2.4.2.3, 2.4.2.1). Catalysed by uridine phosphorylase: 105197511; purine-nucleoside phosphorylase: 105199597.
- Cinnamoyl-CoA <=> trans-Cinnamate. ATP + trans-Cinnamate + CoA <=> AMP + Diphosphate + Cinnamoyl-CoA (R02255, EC 6.2.1.12). Catalysed by 4-coumarate--CoA ligase: 105193479, 105194655, 105194656, 105194657, 105194658, 105195906, 105195940, 105196063, 105196065, 105196068, 105196107, 105196142, 105196439, 105196619, 105196620, 105197804, 113004257, 120356877.
- (R)-Lactaldehyde <=> Methylglyoxal. (R)-Lactaldehyde + NAD+ <=> Methylglyoxal + NADH + H+ (R02527, EC 1.1.1.79). Catalysed by glyoxylate/hydroxypyruvate reductase: 105194100, 105196609.
- (R)-S-Lactoylglutathione <=> Methylglyoxal. (R)-S-Lactoylglutathione <=> Glutathione + Methylglyoxal (R02530, EC 4.4.1.5). Catalysed by lactoylglutathione lyase: 105204629.
- Prostaglandin F2alpha <=> Prostaglandin E2. Prostaglandin F2alpha + NADP+ <=> Prostaglandin E2 + NADPH + H+ (R02581, EC 1.1.1.184, 1.1.1.189). Catalysed by carbonyl reductase 1: 105207948.
- Prostaglandin E2 <=> Prostaglandin H2. Prostaglandin H2 <=> Prostaglandin E2 (R02265, EC 5.3.99.3). Catalysed by microsomal prostaglandin-E synthase 2: Su(P) (105200510); cytosolic prostaglandin-E synthase: p23 (105192815).
- N-Trimethyl-2-aminoethylphosphonate <=> CMP-N-trimethyl-2-aminoethylphosphonate. CTP + N-Trimethyl-2-aminoethylphosphonate <=> Diphosphate + CMP-N-trimethyl-2-aminoethylphosphonate (R02590, EC 2.7.7.15). Catalysed by choline-phosphate cytidylyltransferase: 105195638.
- CMP-N-trimethyl-2-aminoethylphosphonate <=> Diacylglyceryl-N-trimethyl-2-aminoethylphosphonate. CMP-N-trimethyl-2-aminoethylphosphonate + 1,2-Diacyl-sn-glycerol <=> CMP + Diacylglyceryl-N-trimethyl-2-aminoethylphosphonate (R04922, EC 2.7.8.2). Catalysed by choline/ethanolamine phosphotransferase: bbc.
- beta-D-Fructose 2,6-bisphosphate <=> beta-D-Fructose 6-phosphate. beta-D-Fructose 2,6-bisphosphate + H2O <=> beta-D-Fructose 6-phosphate + Orthophosphate (R02731, EC 3.1.3.46). Catalysed by 6-phosphofructo-2-kinase / fructose-2,6-biphosphatase 3: 105202351.
- beta-D-Fructose 6-phosphate <=> alpha-D-Glucose 6-phosphate. alpha-D-Glucose 6-phosphate <=> beta-D-Fructose 6-phosphate (R02740, EC 5.3.1.9). Catalysed by glucose-6-phosphate isomerase: Pgi.
- 2-Deoxy-D-ribose 1-phosphate <=> 2-Deoxy-D-ribose 5-phosphate (R02749, EC 5.4.2.7). Catalysed by phosphoglucomutase / phosphopentomutase: Pgm2a.
- 2-Deoxy-D-ribose 5-phosphate <=> D-Glyceraldehyde 3-phosphate. 2-Deoxy-D-ribose 5-phosphate <=> D-Glyceraldehyde 3-phosphate + Acetaldehyde (R01066, EC 4.1.2.4). Catalysed by deoxyribose-phosphate aldolase: Dera (105202665).
- 2-Deoxy-D-ribose 5-phosphate <=> Deoxyribose. 2-Deoxy-D-ribose 5-phosphate + ADP <=> Deoxyribose + ATP (R02750, EC 2.7.1.15). Catalysed by ribokinase: 105198504.
- (3R)-3-Hydroxyacyl-[acyl-carrier protein] <=> trans-2,3-Dehydroacyl-[acyl-carrier protein]. (3R)-3-Hydroxyacyl-[acyl-carrier protein] <=> trans-2,3-Dehydroacyl-[acyl-carrier protein] + H2O (R10208, EC 4.2.1.-). Catalysed by 3-hydroxyacyl-thioester dehydratase, animal type: 113004956.
- XTP <=> Xanthosine 5'-phosphate. XTP + H2O <=> Xanthosine 5'-phosphate + Diphosphate (R02720, EC 3.6.1.66). Catalysed by XTP/dITP diphosphohydrolase: 105197041.
- Pantetheine <=> Pantetheine 4'-phosphate. ATP + Pantetheine <=> ADP + Pantetheine 4'-phosphate (R02971, EC 2.7.1.33). Catalysed by type II pantothenate kinase: fbl.
- 5(S)-HPETE <=> 5(S)-HETE. 2 Glutathione + 5(S)-HPETE <=> Glutathione disulfide + 5(S)-HETE + H2O (R07034, EC 1.11.1.12). Catalysed by phospholipid-hydroperoxide glutathione peroxidase: 105193617.
- 3-Mercaptolactate <=> Mercaptopyruvate. 3-Mercaptolactate + NAD+ <=> Mercaptopyruvate + NADH + H+ (R03104, EC 1.1.1.27). Catalysed by L-lactate dehydrogenase: 105201857, 105201858, 105201860.
- 4-Trimethylammoniobutanal <=> 4-Trimethylammoniobutanoate. 4-Trimethylammoniobutanal + NAD+ + H2O <=> 4-Trimethylammoniobutanoate + NADH + H+ (R03283, EC 1.2.1.3). Catalysed by aldehyde dehydrogenase (NAD+): 105192904, Aldh; aldehyde dehydrogenase family 7 member A1: 105195464, 105206389, 120356859.
- Pseudouridine <=> Pseudouridine 5'-phosphate. ATP + Pseudouridine <=> ADP + Pseudouridine 5'-phosphate (R03315, EC 2.7.1.83). Catalysed by pseudouridylate synthase / pseudouridine kinase: 105195411.
- Protein lysine <=> Procollagen 5-hydroxy-L-lysine. Protein lysine + 2-Oxoglutarate + Oxygen <=> Procollagen 5-hydroxy-L-lysine + Succinate + CO2 (R03376, EC 1.14.11.4). Catalysed by procollagen-lysine,2-oxoglutarate 5-dioxygenase, invertebrate: Plod (105201584).
- Procollagen 5-hydroxy-L-lysine <=> 5-(D-Galactosyloxy)-L-lysine-procollagen. UDP-alpha-D-galactose + Procollagen 5-hydroxy-L-lysine <=> UDP + 5-(D-Galactosyloxy)-L-lysine-procollagen (R03380, EC 2.4.1.50). Catalysed by collagen beta-1,O-galactosyltransferase: 105201825.
- L-Hydroxylysine <=> 5-Phosphooxy-L-lysine. GTP + L-Hydroxylysine <=> GDP + 5-Phosphooxy-L-lysine (R03378, EC 2.7.1.81). Catalysed by hydroxylysine kinase: 105199942.
- 1-(1-Alkenyl)-sn-glycero-3-phosphoethanolamine <=> sn-Glycero-3-phosphoethanolamine. 1-(1-Alkenyl)-sn-glycero-3-phosphoethanolamine + H2O <=> Aldehyde + sn-Glycero-3-phosphoethanolamine (R03415, EC 3.3.2.2). Catalysed by alkenylglycerophosphocholine hydrolase: 105199612.
- 1D-myo-Inositol 3,4,5,6-tetrakisphosphate <=> 1D-myo-Inositol 1,3,4,5,6-pentakisphosphate. ATP + 1D-myo-Inositol 3,4,5,6-tetrakisphosphate <=> ADP + 1D-myo-Inositol 1,3,4,5,6-pentakisphosphate (R03479, EC 2.7.1.134). Catalysed by inositol-1,3,4-trisphosphate 5/6-kinase / inositol-tetrakisphosphate 1-kinase: 105195554.
- Phylloquinone <=> Vitamin K1 epoxide. Phylloquinone + Oxidized dithiothreitol + H2O <=> Vitamin K1 epoxide + Dithiothreitol (R03511, EC 1.17.4.4). Catalysed by vitamin-K-epoxide reductase (warfarin-sensitive): Vkor (105199915).
- Vitamin K1 epoxide <=> Phylloquinol. Gla protein + Vitamin K1 epoxide + H2O <=> Gla protein precursor + Phylloquinol + CO2 + Oxygen (R05144, EC 4.1.1.90). Catalysed by vitamin K-dependent gamma-carboxylase: GC (105204060).
- 2-Hydroxyglutarate <=> 2-Oxoglutarate. 2-Hydroxyglutarate + FAD <=> 2-Oxoglutarate + FADH2 (R03534, EC 1.1.99.2). Catalysed by 2-hydroxyglutarate dehydrogenase: L2HGDH (105200020).
- Carbamate <=> Carbamoyl phosphate. ATP + Carbamate <=> ADP + Carbamoyl phosphate (R01395, EC 6.3.5.5). Catalysed by carbamoyl-phosphate synthase / aspartate carbamoyltransferase / dihydroorotase: rudimentary.
- Hydrogen selenide <=> Selenophosphoric acid. ATP + Hydrogen selenide + H2O <=> AMP + Selenophosphoric acid + Orthophosphate (R03595, EC 2.7.9.3). Catalysed by selenide, water dikinase: 105201196, Sps1 (105207518).
- Selenophosphoric acid <=> L-Selenocysteinyl-tRNA(Sec). O-Phosphoseryl-tRNA(Sec) + Selenophosphoric acid + H2O <=> L-Selenocysteinyl-tRNA(Sec) + 2 Orthophosphate (R08224, EC 2.9.1.2). Catalysed by O-phospho-L-seryl-tRNASec:L-selenocysteinyl-tRNA synthase: SecS (105201120).
- Linoleate <=> Phosphatidylcholine. Phosphatidylcholine + H2O <=> 1-Acyl-sn-glycero-3-phosphocholine + Linoleate (R07064, EC 3.1.1.4). Catalysed by secretory phospholipase A2: 105192880, 105193528, GXIVsPLA2, Pla2, 105197765, 105203257, 105204109, 105208171; phospholipase B1, membrane-associated: 105194258.
- Glutaminyl-tRNA <=> L-Glutamine. ATP + L-Glutamine + tRNA(Gln) <=> AMP + Diphosphate + Glutaminyl-tRNA (R03652, EC 6.1.1.18). Catalysed by glutaminyl-tRNA synthetase: GlnRS (105205808).
- 2-Dehydro-3-deoxy-L-fuconate <=> L-Fuconate. L-Fuconate <=> 2-Dehydro-3-deoxy-L-fuconate + H2O (R03688, EC 4.2.1.68). Catalysed by L-fuconate dehydratase: 105196310, 105196311.
- Tryparedoxin <=> Tryparedoxin disulfide. 2'-Deoxyribonucleoside diphosphate + Tryparedoxin disulfide + H2O <=> Ribonucleoside diphosphate + Tryparedoxin (R08363, EC 1.17.4.1). Catalysed by ribonucleoside-diphosphate reductase subunit M1: RnrL, 105199909; ribonucleoside-diphosphate reductase subunit M2: 105206801.
- Protein lysine <=> Protein N6-methyl-L-lysine. Protein lysine + S-Adenosyl-L-methionine <=> Protein N6-methyl-L-lysine + S-Adenosyl-L-homocysteine (R03875, EC 2.1.1.354, 2.1.1.355, 2.1.1.356, 2.1.1.357, 2.1.1.359, 2.1.1.360, 2.1.1.361, 2.1.1.367, 2.1.1.60). Catalysed by [histone H3]-lysine9 N-methyltransferase (ecotropic virus integration site 1 protein): 105201991; [histone H3]-lysine4 N-trimethyltransferase ASH1L: ash1 (105193654); [histone H3]-lysine4 N-trimethyltransferase MLL3: 105197366; [histone H3]-lysine4 N-trimethyltransferase MLL5: upSET (105207855); [histone H3]-lysine9 N-trimethyltransferase SUV39H: Su(var)3-9 (105204124); [histone H3]-lysine9 N-trimethyltransferase EHMT: G9a (105195982); [histone H3]-lysine4 N-trimethyltransferase SETD1: Set1 (113004760); [histone H3]-lysine36 N-trimethyltransferase: Set2 (105208079); [histone H3]-lysine4/36 N-trimethyltransferase SMYD: 105206927; [histone H3]-lysine79 N-trimethyltransferase: gpp (105202538); [histone H4]-lysine20 N-methyltransferase SETD8: Set8 (105195427); [histone H3]-lysine27 N-trimethyltransferase EZH2: E(z) (105197183); [histone H3]-lysine36 N-dimethyltransferase SETMAR: 105199735, 105200558, 105206723, 113005314, 120356899, 120357001, 120357042, 120357123, 120357352, 120357353, 120357379, 120357749, 120357757, 120358089, 120359076, 120359356, 120359488, 120359706, 120359772; calmodulin-lysine N-methyltransferase: 105198546.
